Glycine, serine and threonine metabolism in Alloiococcus otitis ATCC 51267
Subsystem of 883081.3 (emmamglass/ProbioticsAndWomensHealth), a genome-scale metabolic model of Alloiococcus otitis ATCC 51267. It holds 15 reactions and 19 genes.
The model file names no subsystems; reactions are grouped by the subsystem or pathway that their identifiers have in BiGG, VMH, KEGG or MetaCyc, so a group may be only a fragment of its pathway.
The model names genes by KEGG entries, such as lacy:A4V08_16535. These are probably homologs, not this organism's own genes.

- Glycerate + NAD <=> Hydroxypyruvate + NADH + H+ in the cytosol. D-Glycerate Dehydrogenase (EC 1.1.1.26, 1.1.1.29, 1.1.1.81), encoded by lacy:A4V08_16535 or halu:HUG12_08345.
- NADP + Glycerate <=> NADPH + H+ + Hydroxypyruvate in the cytosol. D-Glycerate Dehydrogenase (EC 1.1.1.79, 1.1.1.81), encoded by halu:HUG12_08345.
- L-Serine + Tetrahydrofolate <=> H2O + Glycine + 5-10-Methylenetetrahydrofolate in the cytosol. 5,10-Methylenetetrahydrofolate:glycine hydroxymethyltransferase (EC 2.1.2.1), encoded by dpm:FNV33_05730.
- Acetyl-CoA + Glycine <=> L-2-Amino-acetoacetate + CoA in the cytosol. Acetyl-Coa:Glycine C-Acetyltransferase (EC 2.3.1.29), encoded by eav:EH197_08525.
- L-Threonine + NAD <=> NADH + H+ + L-2-Amino-acetoacetate in the cytosol. L-Threonine:NAD+ oxidoreductase (EC 1.1.1.103), encoded by fek:C1H87_02770.
- Glycine + H+ + Lipoylprotein <=> CO2 + S-Aminomethyldihydrolipoylprotein in the cytosol. Glycine-Cleavage Complex (Lipoylprotein), Mitochondrial (EC 1.4.4.2), encoded by dpm:FNV33_04380 or dpm:FNV33_04385.
- S-Aminomethyldihydrolipoylprotein + Tetrahydrofolate <=> NH3 + 5-10-Methylenetetrahydrofolate + Dihydrolipolprotein in the cytosol. S-Aminomethyldihydrolipoylprotein:(6S)-Tetrahydrofolate Aminomethyltransferase (Ammonia-Forming) (EC 2.1.2.10), encoded by asan:AWM72_02830.
- Dihydrolipolprotein + NAD <=> Lipoylprotein + NADH + H+ in the cytosol. dihydrolipoylprotein:NAD+ oxidoreductase (EC 1.8.1.4), encoded by dpm:FNV33_06515 or ssa:SSA_1137.
- D-Serine => NH3 + Pyruvate in the cytosol. D-Serine Ammonia-Lyase (EC 4.3.1.18), encoded by dpm:FNV33_03465 or aui:APT62_04850.
- L-Aspartate + ATP <=> 4-Phospho-L-aspartate + ADP in the cytosol. Aspartate Kinase (EC 2.7.2.4), encoded by ser:SERP0963.
- NADPH + H+ + 4-Phospho-L-aspartate <=> L-Aspartate4-semialdehyde + NADP + Phosphate in the cytosol. Aspartate-Semialdehyde Dehydrogenase (EC 1.2.1.11), encoded by scap:AYP1020_0702 or kci:CKCE_0405.
- NAD + 3-Phosphoglycerate <=> 3-Phosphonooxypyruvate + NADH + H+ in the cytosol. Phosphoglycerate Dehydrogenase (EC 1.1.1.95), encoded by dpm:FNV33_00895.
- L-2,4-Diaminobutyrate + H+ => 1,3-Propanediamine + CO2 in the cytosol. L-2,4-diaminobutanoate carboxy-lyase (EC 4.1.1.86), encoded by auw:AURUGA1_01403.
- Creatine + H2O => Urea + Sarcosine in the cytosol. Creatine amidinohydrolase (EC 3.5.3.3), encoded by mamo:A6B35_32655.
- Ectoine + H2O <=> (2S)-2-acetamido-4-aminobutanoate in the cytosol. R09800 (EC 3.5.4.44), encoded by bbev:BBEV_1548.